Path2Models BMID000000142063: Methane metabolism
Organism: Campylobacter jejuni subsp. jejuni PT14
23 reactions and 20 genes.
The model assigns no subsystems; reactions are grouped by the KEGG pathway of their KEGG reaction, so a group may be only a fragment of its pathway. Arrows are two-way because the pipeline did not curate directions.

1. D-fructose-1,6-bisphosphate D-glyceraldehyde-3-phosphate-lyase (glycerone-phosphate-forming) (MNXR2184_i), EC 4.1.2.13
   D-fructofuranose 1,6-bisphosphate(4-) <=> D-glyceraldehyde 3-phosphate + glycerone phosphate  (intracellular)
   Genes: A911_02915

2. D-Fructose-1,6-bisphosphate 1-phosphohydrolase (MNXR39683_i), EC 3.1.3.11
   H2O + D-fructofuranose 1,6-bisphosphate(4-) <=> beta-D-fructofuranose 6-phosphate(2-) + phosphate  (intracellular)
   Genes: A911_04075

3. ATP:D-fructose-6-phosphate 1-phosphotransferase (MNXR39694_i), EC 2.7.1.11
   H(+) + D-fructofuranose 1,6-bisphosphate(4-) + ADP <=> ATP + beta-D-fructofuranose 6-phosphate(2-)  (intracellular)
   Genes: A911_04075

4. 3-Phosphoserine:2-oxoglutarate aminotransferase (MNXR32268_i), EC 2.6.1.52
   2-oxoglutarate + O-phospho-L-serine <=> 3-phospho-hydroxypyruvate + L-glutamate  (intracellular)
   Genes: A911_01575

5. 3-Phospho-D-glycerate:NAD+ 2-oxidoreductase (MNXR4184_i), EC 1.1.1.95
   H(+) + NADH(2-) + 3-phospho-hydroxypyruvate <=> 3-phospho-D-glycerate + NAD(+)  (intracellular)
   Genes: A911_04305

6. 2-Phospho-D-glycerate 2,3-phosphomutase (MNXR4195_i), EC 5.4.2.1, 5.4.2.4
   3-phospho-D-glycerate <=> 2-phospho-D-glycerate  (intracellular)
   Genes: A911_02115

7. 2-phospho-D-glycerate hydro-lyase (phosphoenolpyruvate-forming) (MNXR1898_i), EC 4.2.1.11
   H2O + phosphoenolpyruvate <=> 2-phospho-D-glycerate  (intracellular)
   Genes: A911_08055

8. (S)-malate:NAD+ oxidoreductase (MNXR3464_i), EC 1.1.1.299, 1.1.1.37, 1.1.1.38
   H(+) + NADH(2-) + oxaloacetate <=> NAD(+) + (S)-malate  (intracellular)
   Genes: A911_02590

9. Formate:NAD+ oxidoreductase (MNXR2200_i), EC 1.2.1.2
   formate + NAD(+) <=> NADH(2-) + CO(2)  (intracellular)
   Genes: A911_07270 or A911_07275 or A911_07280 or A911_07285

10. phosphate:oxaloacetate carboxy-lyase (adding phosphate;phosphoenolpyruvate-forming) (MNXR4381_i), EC 4.1.1.31
   H(+) + oxaloacetate + phosphate <=> CO(2) + H2O + phosphoenolpyruvate  (intracellular)
   Genes: A911_04505

11. pyruvate:ferredoxin 2-oxidoreductase (CoA-acetylating) (MNXR56605_i), EC 1.2.7.-, 1.2.7.1
   H(+) + CO(2) + reduced ferredoxin + acetyl-CoA(4-) <=> CoA + oxidized ferredoxin + pyruvate  (intracellular)
   Genes: A911_07110

12. ATP:pyruvate,water phosphotransferase (MNXR4414_i), EC 2.7.9.2
   H2O + pyruvate + ATP <=> 2 H(+) + AMP + phosphoenolpyruvate + phosphate  (intracellular)
   Genes: A911_01905

13. formate:NADP+ oxidoreductase (MNXR6148_i), EC 1.2.1.2, 1.2.1.43
   formate + NADP(+) <=> CO(2) + NADPH  (intracellular)
   Genes: A911_07270 or A911_07275 or A911_07280 or A911_07285

14. methanol:NAD+ oxidoreductase (MNXR640_i), EC 1.1.1.244
   H(+) + NADH(2-) + formaldehyde <=> methanol + NAD(+)  (intracellular)
   Genes: A911_06730

15. Methanol:oxygen oxidereductase (MNXR10335_i), EC 1.1.3.13
   hydrogen peroxide + formaldehyde <=> methanol + dioxygen  (intracellular)
   Genes: A911_06730

16. methanol:ferricytochrome-c oxidoreductase (MNXR14745_i), EC 1.1.2.7
   2 H(+) + 2 ferrocytochrome c + formaldehyde <=> methanol + 2 ferricytochrome c  (intracellular)
   Genes: A911_06730

17. O-phospho-L-serine phosphohydrolase (MNXR4486_i), EC 3.1.3.2, 3.1.3.26, 3.1.3.3, 3.1.3.8
   H2O + O-phospho-L-serine <=> L-serine + phosphate  (intracellular)
   Genes: A911_01360

18. 5,10-Methylenetetrahydrofolate:glycine hydroxymethyltransferase (MNXR2619_i), EC 2.1.2.1
   (6R)-5,10-methylenetetrahydrofolate + H2O + glycine <=> L-serine + (6S)-5,6,7,8-tetrahydrofolate  (intracellular)
   Genes: A911_01955

19. 5,10-methylenetetrahydromethanopterin:glycine hydroxymethyltransferase (MNXR18595_i), EC 2.1.2.-, 2.1.2.1
   H2O + glycine + 5,10-methylenetetrahydromethanopterin(3-) <=> L-serine + 5,6,7,8-tetrahydromethanopterin(3-)  (intracellular)
   Genes: A911_01955

20. L-Serine:glyoxylate aminotransferase (MNXR5465_i), EC 2.6.1.45
   L-serine + glyoxylate <=> glycine + 3-hydroxypyruvate  (intracellular)
   Genes: A911_01955

21. acetyl-CoA:phosphate acetyltransferase (MNXR4502_i), EC 2.3.1.8
   CoA + acetyl phosphate(2-) <=> acetyl-CoA(4-) + phosphate  (intracellular)
   Genes: A911_03350

22. Acetate:CoA ligase (AMP-forming) (MNXR453_i), EC 6.2.1.1
   diphosphate(3-) + AMP + acetyl-CoA(4-) <=> CoA + acetate + ATP  (intracellular)
   Genes: A911_07400

23. ATP:acetate phosphotransferase (MNXR390_i), EC 2.7.2.1, 2.7.2.15
   acetyl phosphate(2-) + ADP <=> acetate + ATP  (intracellular)
   Genes: A911_03355

Genes: A911_02915, A911_08055, A911_02115, A911_04075, A911_07400, A911_02590, A911_04305, A911_01575, A911_01360, A911_01955, A911_03350, A911_03355, A911_07270, A911_07275, A911_07280, A911_07285, A911_06730, A911_04505, A911_01905, A911_07110